One subsystem of AGORA2 Enterococcus faecium UAA719, a genome-scale metabolic model of Enterococcus faecium UAA719, version 2.01: 7 reactions and 6 genes.

reaction | equation | compartment | EC | gene rule | PMID
5aizc decarboxylase | 5-amino-1-(5-phospho-D-ribosyl)imidazole-4-carboxylate + proton -> 5-amino-1-(5-phospho-D-ribosyl)imidazole + Carbon dioxide | cytosol | 4.1.1.21 | (SK7_RS06885 and SK7_RS06880) or SK7_RS06880 or SK7_RS06885 | -
Purine-Nucleoside Phosphorylase (Deoxyadenosine) | 2-deoxyadenosine + hydrogenphosphate <-> 2-Deoxy-D-ribose 1-phosphate + Adenine | cytosol | 2.4.2.1 | SK7_RS03850 or SK7_RS03845 | -
Purine-Nucleoside Phosphorylase (Deoxyguanosine) | Deoxyguanosine + hydrogenphosphate <-> 2-Deoxy-D-ribose 1-phosphate + Guanine | cytosol | 2.4.2.1, 2.4.2.4 | SK7_RS03845 or SK7_RS03850 | -
Purine-Nucleoside Phosphorylase (Deoxyinosine) | Deoxyinosine + hydrogenphosphate <-> 2-Deoxy-D-ribose 1-phosphate + Hypoxanthine | cytosol | 2.4.2.1, 2.4.2.4 | SK7_RS03850 or SK7_RS03845 | -
Purine-Nucleoside Phosphorylase (Inosine) | Inosine + hydrogenphosphate <-> Hypoxanthine + alpha-D-Ribose 1-phosphate | cytosol | 2.4.2.1, 2.4.2.15 | SK7_RS03845 or SK7_RS03850 | -
Purine-Nucleoside Phosphorylase (Guanosine) | Guanosine + hydrogenphosphate <-> Guanine + alpha-D-Ribose 1-phosphate | cytosol | 2.4.2.1, 2.4.2.15 | SK7_RS03845 or SK7_RS03850 | -
xanthine phosphoribosyltransferase | 5-Phospho-alpha-D-ribose 1-diphosphate + Xanthine -> Diphosphate + Xanthosine 5-phosphate | cytosol | 2.4.2.22, 2.4.2.8 | SK7_RS15575 or SK7_RS06895 | -

Genes: SK7_RS06885, SK7_RS06880, SK7_RS03850, SK7_RS03845, SK7_RS15575, SK7_RS06895

Subsystem: Purine catabolism